Lactobacillus amylophilus DSM 20533 = JCM 1125 (Tjmoutinho/Lactobacillus): genome-scale metabolic model of Amylolactobacillus amylophilus DSM 20533 = JCM 1125
File 1423721.7.xml in the GitHub repository Tjmoutinho/Lactobacillus.

The model has 794 reactions, 887 metabolites and 360 genes. Metabolites by compartment: cytosol 801, extracellular 86.
The model file names no subsystems; reactions are grouped by the subsystem or pathway that their identifiers have in BiGG, VMH, KEGG or MetaCyc, so a group may be only a fragment of its pathway.

Subsystems (reactions, genes):
- Reactions with no subsystem: 220, 160
- Transport: 87, 45
- Exchange and demand reactions: 87, 0
- Purine metabolism: 34, 23
- Pyrimidine metabolism: 29, 35
- Glycolysis / Gluconeogenesis: 20, 22
- Porphyrin and chlorophyll metabolism: 16, 2
- Pentose phosphate pathway: 13, 14
- Amino sugar and nucleotide sugar metabolism: 12, 10
- Pantothenate and CoA biosynthesis: 10, 5
- Alanine, aspartate and glutamate metabolism: 10, 8
- Nicotinate and nicotinamide metabolism: 10, 8
- Galactose metabolism: 9, 9
- Terpenoid backbone biosynthesis: 9, 8
- Glycerophospholipid metabolism: 9, 7
- Lysine biosynthesis: 8, 5
- Glycine, serine and threonine metabolism: 8, 5
- One carbon pool by folate: 8, 5
- Peptidoglycan biosynthesis: 7, 5
- Streptomycin biosynthesis: 7, 7
- Arginine and proline metabolism: 7, 3
- Naphthalene degradation: 7, 2
- Primary bile acid biosynthesis: 6, 2
- Pyruvate metabolism: 6, 8
- Fatty acid elongation: 6, 1
- Anthocyanin biosynthesis: 6, 1
- Fructose and mannose metabolism: 6, 5
- Pentose and glucuronate interconversions: 6, 6
- Ubiquinone and other terpenoid-quinone biosynthesis: 6, 0
- Starch and sucrose metabolism: 5, 5
- Thiamine metabolism: 5, 4
- Cysteine and methionine metabolism: 4, 3
- Atrazine degradation: 4, 2
- Retinol metabolism: 4, 2
- Propanoate metabolism: 4, 4
- Valine, leucine and isoleucine degradation: 4, 1
- Geraniol degradation: 3, 1
- Drug metabolism - cytochrome P450: 3, 1
- Glutathione metabolism: 3, 3
- D-Glutamine and D-glutamate metabolism: 3, 3
- Limonene and pinene degradation: 2, 1
- Methane metabolism: 2, 3
- Vitamin B6 metabolism: 2, 1
- Ascorbate and aldarate metabolism: 2, 2
- Taurine and hypotaurine metabolism: 2, 2
- Inositol phosphate metabolism: 2, 1
- Fatty Acid Degradation: 2, 2
- Steroid biosynthesis: 2, 1
- Glyoxylate and dicarboxylate metabolism: 2, 1
- Riboflavin metabolism: 2, 1
- Carbon fixation in photosynthetic organisms: 2, 2
- Ether lipid metabolism: 2, 1
- Polycyclic aromatic hydrocarbon degradation: 2, 1
- Lysine degradation: 2, 1
- Chloroalkane and chloroalkene degradation: 2, 1
- Histidine metabolism: 2, 2
- Tryptophan metabolism: 2, 1
- D-Alanine metabolism: 2, 2
- Carotenoid biosynthesis: 2, 2
- Glycerolipid metabolism: 2, 2
- Tyrosine metabolism: 2, 4
- Folate biosynthesis: 2, 1
- Fatty acid biosynthesis: 2, 0
- glycine betaine biosynthesis IV (from glycine): 2, 0
- (aminomethyl)phosphonate degradation: 1, 1
- beta-Alanine metabolism: 1, 1
- Phosphonate and phosphinate metabolism: 1, 1
- pyruvate fermentation to opines: 1, 1
- poly(ribitol phosphate) wall teichoic acid biosynthesis I (B. subtilis): 1, 1
- Sphingolipid metabolism: 1, 1
- fructan biosynthesis: 1, 1
- glycerol degradation I: 1, 2
- citrate lyase activation: 1, 1
- Clavulanic acid biosynthesis: 1, 1
- Synthesis and degradation of ketone bodies: 1, 1
- Lipoic acid metabolism: 1, 2
- succinoglycan biosynthesis: 1, 1
- Butanoate metabolism: 1, 1
- rubber biosynthesis: 1, 1
- Nitrogen metabolism: 1, 1
- sophoraflavanone G biosynthesis: 1, 1
- heterolactic fermentation: 1, 1
- ATP biosynthesis: 1, 4
- Lipopolysaccharide biosynthesis: 1, 1
- Cyanoamino acid metabolism: 1, 1
- ophiobolin F biosynthesis: 1, 1
- Metabolism of xenobiotics by cytochrome P450: 1, 1
- Glycosphingolipid biosynthesis - ganglio series: 1, 1
- L-lysine biosynthesis V: 1, 1
- Drug metabolism - other enzymes: 1, 1
- C5-Branched dibasic acid metabolism: 1, 1
- sedoheptulose bisphosphate bypass: 1, 2
- pentose phosphate pathway (oxidative branch) I: 1, 1
- superpathway of pentose and pentitol degradation: 1, 1
- L-isoleucine degradation I: 1, 0
- enterobacterial common antigen biosynthesis: 1, 0
- superpathway of chorismate metabolism: 1, 0
- L-leucine degradation I: 1, 0
- Benzoate degradation: 1, 0

Biomass reaction GramPositiveBiomass auto biomass: 41.2914 ATP + 0.00793966 NAD + 0.00793966 NADP + 0.00793966 CoA + 0.00793966 FAD + 0.00793966 Pyridoxal phosphate + 0.00793966 S-Adenosyl-L-methionine + 0.261005 L-Glutamate + 0.00793966 Heme + 0.00793966 Mn2+ + 0.409331 Glycine + 0.00793966 Zn2+ + 0.267561 L-Alanine + 0.0424026 GTP + 0.323695 L-Lysine + 0.148326 L-Aspartate + 0.00793966 GSH + 0.00793966 Sulfate + 0.193398 L-Arginine + 0.0261242 CTP + 0.261005 L-Glutamine + 0.216753 L-Serine + 0.00793966 TPP + 0.00793966 Cu2+ + 0.113498 L-Methionine + 0.0282247 UTP + 0.00793966 Ca2+ + 0.0544956 L-Tryptophan + 0.176189 L-Phenylalanine + 41.257 H+ + 0.11104 L-Tyrosine + 0.056954 L-Cysteine + 0.00793966 Tetrahydrofolate + 0.00793966 Cl- + 0.34746 L-Leucine + 0.0151441 dATP + 0.00793966 Putrescine + 0.0819482 L-Histidine + 0.161028 L-Proline + 0.148326 L-Asparagine + 0.00793966 Co2+ + 0.307716 L-Valine + 0.186842 L-Threonine + 0.00793966 Calomide + 0.00793966 10-Formyltetrahydrofolate + 0.00793966 K+ + 0.00793966 Riboflavin + 0.011731 dGTP + 0.00793966 Mg + 0.00793966 Spermidine + 0.270429 L-Isoleucine + 0.00793966 5-Methyltetrahydrofolate + 0.011731 dCTP + 0.0151441 TTP + 0.00793966 Siroheme + 0.00180606 Bactoprenyl diphosphate + 0.00793966 Fe2+ + 0.00793966 fe3 + 0.00180606 tcam + 0.00793966 ACP + 0.00793966 2-Demethylmenaquinone 8 + 0.00793966 Menaquinone 8 + 0.00858713 phosphatidylethanolamine dioctadecanoyl + 0.00858713 Phosphatidylglycerol dioctadecanoyl + 0.00793966 Ubiquinone-8 + 0.00180606 Peptidoglycan polymer (n subunits) + 0.00180606 glycerol teichoic acid (n=45), linked, unsubstituted + 0.00180606 glycerol teichoic acid (n=45), linked, D-ala substituted + 0.00180606 glycerol teichoic acid (n=45), linked, glucose substituted + 0.00858713 Diisoheptadecanoylphosphatidylethanolamine + 0.00858713 Dianteisoheptadecanoylphosphatidylethanolamine + 0.00858713 Diisoheptadecanoylphosphatidylglycerol + 0.00858713 Dianteisoheptadecanoylphosphatidylglycerol + 0.00180606 Stearoyllipoteichoic acid (n=24), linked, unsubstituted + 0.00180606 Isoheptadecanoyllipoteichoic acid (n=24), linked, unsubstituted + 0.00180606 Anteisoheptadecanoyllipoteichoic acid (n=24), linked, unsubstituted + 0.00180606 Stearoyllipoteichoic acid (n=24), linked, glucose substituted + 0.00180606 Isoheptadecanoyllipoteichoic acid (n=24), linked, glucose substituted + 0.00180606 Anteisoheptadecanoyllipoteichoic acid (n=24), linked, glucose substituted + 0.00180606 Stearoyllipoteichoic acid (n=24), linked, N-acetyl-D-glucosamine + 0.00180606 Isoheptadecanoyllipoteichoic acid (n=24), linked, N-acetyl-D-glucosamine + 0.00180606 Anteisoheptadecanoyllipoteichoic acid (n=24), linked, N-acetyl-D-glucosamine + 0.00180606 Stearoyllipoteichoic acid (n=24), linked, D-alanine substituted + 0.00180606 Isoheptadecanoyllipoteichoic acid (n=24), linked, D-alanine substituted + 0.00180606 Anteisoheptadecanoyllipoteichoic acid (n=24), linked, D-alanine substituted + 0.00858713 Stearoylcardiolipin (B. subtilis) + 0.00858713 Isoheptadecanoylcardiolipin (B. subtilis) + 0.00858713 Anteisoheptadecanoylcardiolipin (B. subtilis) + Protein biosynthesis + DNA replication + RNA transcription => 45.354 H2O + 41.257 ADP + 41.2491 Phosphate + 0.184897 PPi + 0.00793966 Dimethylbenzimidazole + 0.00793966 Cobinamide + Biomass + 0.00793966 apo-ACP + 0.00722423 Peptidoglycan polymer (n-1 subunits)